# Glycerophospholipid metabolism - Brucella suis bv. 1
KEGG pathway bsf00564
Organism: Brucella suis bv. 1 (Prokaryotes > Bacteria > Alphaproteobacteria > Brucella)
Genes are placed on KEGG's reference pathway by orthology. The organism may not use every step.
Class: Metabolism > Lipid metabolism

Phosphatidylcholine (PC) biosynthesis, PE => PC (module M00091, complete in this genome):
1. Phosphatidylethanolamine => Phosphatidyl-N-methylethanolamine. S-Adenosyl-L-methionine + Phosphatidylethanolamine <=> S-Adenosyl-L-homocysteine + Phosphatidyl-N-methylethanolamine (R02056, EC 2.1.1.17). Catalysed by phosphatidylethanolamine/phosphatidyl-N-methylethanolamine N-methyltransferase: pmtA (BSS2_I2061).
2. Phosphatidyl-N-methylethanolamine => Phosphatidyl-N-dimethylethanolamine. S-Adenosyl-L-methionine + Phosphatidyl-N-methylethanolamine <=> S-Adenosyl-L-homocysteine + Phosphatidyl-N-dimethylethanolamine (R03424, EC 2.1.1.71). Catalysed by phosphatidylethanolamine/phosphatidyl-N-methylethanolamine N-methyltransferase: pmtA.
3. Phosphatidyl-N-dimethylethanolamine => Phosphatidylcholine. S-Adenosyl-L-methionine + Phosphatidyl-N-dimethylethanolamine <=> S-Adenosyl-L-homocysteine + Phosphatidylcholine (R01320, EC 2.1.1.71). Catalysed by phosphatidylethanolamine/phosphatidyl-N-methylethanolamine N-methyltransferase: pmtA.

Phosphatidylethanolamine (PE) biosynthesis, PA => PS => PE (module M00093, complete in this genome):
1. Phosphatidate => CDP-diacylglycerol. CTP + Phosphatidate <=> Diphosphate + CDP-diacylglycerol (R01799, EC 2.7.7.41). Catalysed by phosphatidate cytidylyltransferase: cdsA (BSS2_I1126).
2. CDP-diacylglycerol => Phosphatidylserine. CDP-diacylglycerol + L-Serine <=> CMP + Phosphatidylserine (R01800, EC 2.7.8.8). Catalysed by CDP-diacylglycerol---serine O-phosphatidyltransferase: pssA (BSS2_I0434).
3. Phosphatidylserine => Phosphatidylethanolamine. Phosphatidylserine <=> Phosphatidylethanolamine + CO2 (R02055, EC 4.1.1.65). Catalysed by phosphatidylserine decarboxylase: BSS2_I0433.

Further reactions:
  1,2-Diacyl-sn-glycerol => Phosphatidate. ATP + 1,2-Diacyl-sn-glycerol <=> ADP + Phosphatidate (R02240, EC 2.7.1.107). Catalysed by diacylglycerol kinase (ATP): dgkA (BSS2_I0988).
  sn-Glycerol 3-phosphate <=> Glycerone phosphate. sn-Glycerol 3-phosphate + NAD+ <=> Glycerone phosphate + NADH + H+ (R00842, EC 1.1.1.94). Catalysed by glycerol-3-phosphate dehydrogenase (NAD(P)+): gpsA (BSS2_I1827).
  1-Acyl-sn-glycerol 3-phosphate => Phosphatidate. Phosphatidate + CoA <=> 1-Acyl-sn-glycerol 3-phosphate + Acyl-CoA (R02241, EC 2.3.1.51). Catalysed by 1-acyl-sn-glycerol-3-phosphate acyltransferase: BSS2_I1928.
  sn-Glycerol 3-phosphate <=> Glycerone phosphate. sn-Glycerol 3-phosphate + NADP+ <=> Glycerone phosphate + NADPH + H+ (R00844, EC 1.1.1.94). Catalysed by glycerol-3-phosphate dehydrogenase (NAD(P)+): gpsA.
  sn-Glycerol 3-phosphate <=> Glycerone phosphate. sn-Glycerol 3-phosphate + FAD <=> Glycerone phosphate + FADH2 (R00848, EC 1.1.5.3). Catalysed by glycerol-3-phosphate dehydrogenase: glpD (BSS2_I0196).
  sn-Glycerol 3-phosphate => 1-Acyl-sn-glycerol 3-phosphate. Acyl phosphate + sn-Glycerol 3-phosphate <=> 1-Acyl-sn-glycerol 3-phosphate + Orthophosphate (R12241, EC 2.3.1.275). Catalysed by acyl phosphate:glycerol-3-phosphate acyltransferase: BSS2_II0573.
  CDP-diacylglycerol => Phosphatidylglycerophosphate. CDP-diacylglycerol + sn-Glycerol 3-phosphate <=> CMP + Phosphatidylglycerophosphate (R01801, EC 2.7.8.5). Catalysed by CDP-diacylglycerol---glycerol-3-phosphate 3-phosphatidyltransferase: pgsA (BSS2_I0680).
  Phosphatidylglycerol => Cardiolipin. 2 Phosphatidylglycerol <=> Cardiolipin + Glycerol (R07390, EC 2.7.8.-). Catalysed by cardiolipin synthase A/B: cls (BSS2_II1008).
  CDP-diacylglycerol => Phosphatidylcholine. CDP-diacylglycerol + Choline <=> CMP + Phosphatidylcholine (R05794, EC 2.7.8.24). Catalysed by phosphatidylcholine synthase: pcs (BSS2_II0544).

Other genes on the map:
  BSS2_II0045: lysophospholipase L2 [K01048; EC 3.1.1.5]

Modules complete in this genome:
  Phosphatidylcholine (PC) biosynthesis, PE => PC (M00091)
  Phosphatidylethanolamine (PE) biosynthesis, PA => PS => PE (M00093)
